Lipid Metabolism in an organism or community that the file does not name
Subsystem of SRR9220216.asm1 (Gibbons-Lab/2021_microbiome_course_data), a genome-scale metabolic model of an organism or community that the file does not name. It holds 8 reactions and 7 genes.
The model file names no subsystems; reactions are grouped by the subsystem or pathway that their identifiers have in BiGG, VMH, KEGG or MetaCyc, so a group may be only a fragment of its pathway.

- Dihydroxyacetone phosphate + H2O => Dihydroxyacetone + Phosphate in the cytosol. Alkaline phosphatase, encoded by k141_252_34.
- ATP + (R)-Glycerate => 3-Phospho-D-glycerate + ADP + H+ in the cytosol. Glycerate kinase, encoded by k141_217_26 or k141_44_1.
- Sn-Glycero-3-phosphocholine + H2O => Choline + Glycerol 3-phosphate + H+ in the extracellular space. Glycerophosphodiester phosphodiesterase (Glycerophosphocholine), encoded by k141_122_53 or k141_171_107.
- Glycerophosphoglycerol + H2O => Glycerol 3-phosphate + Glycerol + H+ in the extracellular space. Glycerophosphodiester phosphodiesterase (Glycerophosphoethanolamine), encoded by k141_122_53 or k141_171_107.
- Glycerophosphoserine + H2O => Glycerol 3-phosphate + H+ + L-Serine in the extracellular space. Glycerophosphodiester phosphodiesterase (Glycerophosphoserine), encoded by k141_122_53 or k141_171_107.
- Glycerophosphoglycerol [extracellular space] + H2O [cytosol] => Glycerol 3-phosphate [cytosol] + Glycerol [cytosol] + H+ [cytosol]. Glycerophosphodiester phosphodiesterase (Glycerophosphoglycerol), encoded by k141_122_53 or k141_171_107.
- ATP + Glycerol => ADP + Glycerol 3-phosphate + H+ in the cytosol. Glycerol kinase (reversible), encoded by k141_9_28.
- H2O + NAD+ <=> AMP + NMN + 2 H+ in the cytosol. NAD diphosphatase, peroxisomal, encoded by k141_259_9.

Genes: k141_252_34, k141_217_26, k141_44_1, k141_9_28, k141_122_53, k141_171_107, k141_259_9